Lactobacillus curvatus strain WiKim38 (Tjmoutinho/Lactobacillus): Pentose phosphate pathway
Organism: Latilactobacillus curvatus
11 reactions and 13 genes.
The model file names no subsystems; reactions are grouped by the subsystem or pathway that their identifiers have in BiGG, VMH, KEGG or MetaCyc, so a group may be only a fragment of its pathway.

1. ATP:D-ribose 5-phosphotransferase (rxn00772_c), EC 2.7.1.15
   ATP + D-Ribose ⇌ ADP + H+ + ribose-5-phosphate  (cytosol)
   Genes: 28038_._26_._peg_._1878

2. ATP:D-ribose-5-phosphate diphosphotransferase (rxn00770_c), EC 2.7.6.1
   ATP + ribose-5-phosphate ⇌ AMP + H+ + PRPP  (cytosol)
   Genes: 28038_._26_._peg_._335

3. D-Ribose 1,5-phosphomutase (rxn00778_c), EC 5.4.2.2, 5.4.2.7
   Ribose 1-phosphate ⇌ ribose-5-phosphate  (cytosol)
   Genes: 28038_._26_._peg_._1959

4. ATP:2-dehydro-3-deoxy-D-gluconate 6-phosphotransferase (rxn01123_c), EC 2.7.1.178, 2.7.1.45
   ATP + 2-keto-3-deoxygluconate ⇌ ADP + H+ + 2-Keto-3-deoxy-6-phosphogluconate  (cytosol)
   Genes: 28038_._26_._peg_._1112 or 28038_._26_._peg_._64

5. Deoxyribokinase (rxn01987_c), EC 2.7.1.15
   ADP + H+ + deoxyribose-5-phosphate ⇌ ATP + Thyminose  (cytosol)
   Genes: 28038_._26_._peg_._1878

6. ATP:D-Gluconate 6-phosphotransferase (rxn01275_c), EC 2.7.1.12
   ATP + GLCN ⇌ ADP + H+ + 6-Phospho-D-gluconate  (cytosol)
   Genes: 28038_._26_._peg_._1734 or 28038_._26_._peg_._1734

7. 6-Phospho-D-gluconate:NADP+ 2-oxidoreductase (decarboxylating) (rxn01115_c), EC 1.1.1.351, 1.1.1.44
   NADP + 6-Phospho-D-gluconate → NADPH + CO2 + D-Ribulose5-phosphate  (cytosol)
   Genes: 28038_._26_._peg_._1735 or 28038_._26_._peg_._591

8. D-Ribulose-5-phosphate 3-epimerase (rxn01116_c), EC 5.1.3.1
   D-Ribulose5-phosphate ⇌ D-Xylulose5-phosphate  (cytosol)
   Genes: 28038_._26_._peg_._1365 or 28038_._26_._peg_._404

9. D-Xylulose 5-phosphate D-glyceraldehyde-3-phosphate-lyase (adding phosphate; acetyl-phosphate-forming) (rxn01187_c), EC 4.1.2.22, 4.1.2.9
   Phosphate + D-Xylulose5-phosphate → H2O + Glyceraldehyde3-phosphate + Acetylphosphate  (cytosol)
   Genes: 28038_._26_._peg_._1738

10. beta-D-Glucose-6-phosphate:NADP+ 1-oxoreductase (rxn01975_c), EC 1.1.1.49
   NADP + beta-D-Glucose 6-phosphate ⇌ NADPH + H+ + 6-phospho-D-glucono-1-5-lactone  (cytosol)
   Genes: 28038_._26_._peg_._1681

11. 6-Phospho-D-glucono-1,5-lactone lactonohydrolase (rxn01476_c), EC 3.1.1.31
   H2O + 6-phospho-D-glucono-1-5-lactone → H+ + 6-Phospho-D-gluconate  (cytosol)
   Genes: 28038_._26_._peg_._1540

Genes: 28038_._26_._peg_._1878, 28038_._26_._peg_._1112, 28038_._26_._peg_._64, 28038_._26_._peg_._1365, 28038_._26_._peg_._404, 28038_._26_._peg_._1540, 28038_._26_._peg_._335, 28038_._26_._peg_._1735, 28038_._26_._peg_._591, 28038_._26_._peg_._1738, 28038_._26_._peg_._1734, 28038_._26_._peg_._1681, 28038_._26_._peg_._1959